# De Novo Triacylglycerol Biosynthesis TG(a-21:0/i-13:0/i-18:0) (SMP0106898, PW107939)

Organism: Rattus norvegicus
Category: Metabolic

## Summary
A triglyceride (TG, triacylglycerol, TAG, or triacylglyceride) is an ester derived from glycerol and three fatty acids. Triglycerides are the main constituents of body fat in humans and other animals, as well as vegetable fat. They are also present in the blood to enable the bidirectional transference of adipose fat and blood glucose from the liver, and are a major component of human skin oils (Wikipedia). De novo biosynthesis of triglycerides is also known as the phosphatidic acid pathway, and it is mainly associated with the liver and adipose tissue. All membrane-localized enzymes are coloured dark green in the image. First, dihydroxyacetone phosphate (or glycerone phosphate) from glycolysis is used by the cytosolic enzyme glycerol-3-phosphate dehydrogenase [NAD(+)] to synthesize sn-glycerol 3-phosphate. Second, the mitochondrial outer membrane enzyme glycerol-3-phosphate acyltransferase esterifies an acyl-group to the sn-1 position of sn-glycerol 3-phosphate to form 1-acyl-sn-glycerol 3-phosphate (lysophosphatidic acid or LPA). The next three steps are localized to the endoplasmic reticulum membrane. The enzyme 1-acyl-sn-glycerol-3-phosphate acyltransferase converts LPA into phosphatidic acid (1,2-diacyl-sn-glycerol 3-phosphate) by esterifying an acyl-group to the sn-2 position of the glycerol backbone. Next, magnesium-dependent phosphatidate phosphatase catalyzes the conversion of phosphatidic acid into diacylglycerol. Last, the enzyme diacylglycerol O-acyltransferase synthesizes triacylglycerol from diacylglycerol and a fatty acyl-CoA.

## Steps
1. NADH + Dihydroxyacetone phosphate + Hydrogen Ion => NAD + Glycerol 3-phosphate; catalyst: Glycerol-3-phosphate dehydrogenase [NAD(+)], cytoplasmic (Gpd1l)
2. Anteisoheneicosanoyl-CoA + Glycerol 3-phosphate => Coenzyme A + LPA(a-21:0/0:0); catalyst: Glycerol-3-phosphate acyltransferase 2, mitochondrial (Gpat2)
3. Transport: LPA(a-21:0/0:0) [Mitochondrial Outer Membrane] => LPA(a-21:0/0:0) [Endoplasmic Reticulum Membrane]
4. Isotridecanoyl-CoA + LPA(a-21:0/0:0) => Coenzyme A + PA(a-21:0/i-13:0); catalyst: 1-acylglycerol-3-phosphate O-acyltransferase 1
5. Water + PA(a-21:0/i-13:0) => DG(a-21:0/i-13:0/0:0) + Phosphate; catalyst: Lipin 2
6. DG(a-21:0/i-13:0/0:0) + Isooctadecanoyl-CoA => Coenzyme A + TG(a-21:0/i-13:0/i-18:0); catalyst: Diacylglycerol O-acyltransferase (Dgat1)

## Linked pathways
Glycolysis via Dihydroxyacetone phosphate

## Proteins
Glycerol-3-phosphate dehydrogenase [NAD(+)] (Gpd1l, D3ZAP9); Glycerol-3-phosphate acyltransferase 2, mitochondrial (Gpat2, D3ZI76); 1-acylglycerol-3-phosphate O-acyltransferase 1; Lipin 2; Diacylglycerol O-acyltransferase 1 (Dgat1, Q9ERM3)

## Metabolites
Anteisoheneicosanoyl-CoA; Coenzyme A; DG(a-21:0/i-13:0/0:0); Dihydroxyacetone phosphate; Glycerol 3-phosphate; Hydrogen Ion; Isooctadecanoyl-CoA; Isotridecanoyl-CoA; LPA(a-21:0/0:0); NAD; NADH; PA(a-21:0/i-13:0); Phosphate; TG(a-21:0/i-13:0/i-18:0); Water